Nitrogen metabolism in Saccharomyces cerevisiae S288C
Subsystem of Model Exported from COBRA Toolbox (hongzhonglu/yeast_GEM_multi_omics_analysis), a genome-scale metabolic model of Saccharomyces cerevisiae S288C. It holds 5 reactions and 1 gene.

1. bicarbonate formation
   carbon dioxide + H2O <-> bicarbonate + H+  (cytoplasm)

2. bicarbonate formation
   carbon dioxide + H2O <-> bicarbonate + H+  (cytoplasm)

3. bicarbonate formation
   carbon dioxide + H2O <-> bicarbonate + H+  (cytoplasm)

4. nitric oxide, NADH2:oxygen oxidoreductase
   NADH + 2 oxygen + 2 nitric oxide -> H+ + NAD + 2 nitrate  (cytoplasm)
   Genes: YHB1
   Note: added after new annotation (PR #142) | MetaNetX ID curated (PR #220) | KEGG ID curated (PR #220)

5. nitric oxide, NADPH2:oxygen oxidoreductase
   NADPH + 2 oxygen + 2 nitric oxide -> H+ + NADP(+) + 2 nitrate  (cytoplasm)
   Genes: YHB1
   Note: added after new annotation (PR #142)